One subsystem of AGORA2 Facklamia hominis CCUG 36813, a genome-scale metabolic model of Facklamia hominis CCUG 36813, version 2.01: 16 reactions and 12 genes.

- beta-D-glucose 6-phosphate + Nicotinamide adenine dinucleotide phosphate <=> 6-phospho-D-glucono-1,5-lactone + proton + Nicotinamide adenine dinucleotide phosphate - reduced in the cytosol. beta-D-Glucose-6-phosphateNADP+ 1-oxoreductase (EC 1.1.1.49), encoded by zwf.
- 6-phospho-D-glucono-1,5-lactone + Water => 6-Phospho-D-gluconate + proton in the cytosol. 6-Phosphogluconolactonase (EC 3.1.1.31), encoded by HMPREF9706_RS03060.
- 6-Phospho-D-gluconate + Nicotinamide adenine dinucleotide phosphate => Carbon dioxide + Nicotinamide adenine dinucleotide phosphate - reduced + D-ribulose 5-phosphate(2-) in the cytosol. Phosphogluconate Dehydrogenase (EC 1.1.1.351, 1.1.1.44), encoded by gndA.
- D-ribulose 5-phosphate(2-) <=> D-xylulose 5-phosphate(2-) in the cytosol. Ribulose 5-Phosphate 3-Epimerase (EC 5.1.3.1), encoded by rpe.
- alpha-D-Ribose 5-phosphate + D-xylulose 5-phosphate(2-) <=> Glyceraldehyde 3-phosphate + Sedoheptulose 7-phosphate in the cytosol. Transketolase (EC 2.2.1.1), encoded by tkt.
- 2-deoxy-D-ribose 5-phosphate(2-) <=> Acetaldehyde + Glyceraldehyde 3-phosphate in the cytosol. 2-Deoxy-D-ribose-5-phosphate acetaldehyde-lyase (EC 4.1.2.4), encoded by deoC.
- Glyceraldehyde 3-phosphate + Sedoheptulose 7-phosphate <=> D-Erythrose 4-phosphate + D-Fructose 6-phosphate in the cytosol. Transaldolase (EC 2.2.1.2), encoded by HMPREF9706_RS02655.
- Sedoheptulose 1,7-bisphosphate <=> Dihydroxyacetone phosphate + D-Erythrose 4-phosphate in the cytosol. Sedoheptulose 1,7-bisphosphate D-glyceraldehyde-3-phosphate-lyase (EC 4.1.2.13), encoded by HMPREF9706_RS01875.
- D-Erythrose 4-phosphate + D-xylulose 5-phosphate(2-) <=> D-Fructose 6-phosphate + Glyceraldehyde 3-phosphate in the cytosol. Transketolase (EC 2.2.1.1), encoded by tkt.
- ATP + Sedoheptulose 7-phosphate => ADP + proton + Sedoheptulose 1,7-bisphosphate in the cytosol. ATPSedoheptulose 7-phosphate 1-phosphotransferase (EC 2.7.1.11), encoded by HMPREF9706_RS01105.
- alpha-D-Ribose 5-phosphate <=> D-ribulose 5-phosphate(2-) in the cytosol. Ribose-5-Phosphate Isomerase (EC 5.3.1.6), encoded by rpiA.
- 6-Phospho-D-gluconate + Nicotinamide adenine dinucleotide => Carbon dioxide + Nicotinamide adenine dinucleotide - reduced + D-ribulose 5-phosphate(2-) in the cytosol. phosphogluconate dehydrogenase, NAD-dependent, encoded by gndA.
- D-Glucose 6-phosphate + Nicotinamide adenine dinucleotide phosphate => 6-phospho-D-glucono-1,5-lactone + proton + Nicotinamide adenine dinucleotide phosphate - reduced in the cytosol. glucose 6-phosphate dehydrogenase, encoded by zwf.
- alpha-D-Ribose 1-phosphate <=> alpha-D-Ribose 5-phosphate in the cytosol. Phosphopentomutase (EC 5.4.2.-, 5.4.2.2, 5.4.2.7), encoded by deoB.
- ATP + alpha-D-Ribose 5-phosphate <=> AMP + proton + 5-Phospho-alpha-D-ribose 1-diphosphate in the cytosol. Phosphoribosylpyrophosphate Synthetase (EC 2.7.6.1), encoded by HMPREF9706_RS04760.
- 2-Deoxy-D-ribose 1-phosphate <=> 2-deoxy-D-ribose 5-phosphate(2-) in the cytosol. 2-Deoxy-D-Ribose 1-Phosphate 1, 5-Phosphomutase Ec:5.4.2.7, encoded by deoB.

Subsystem: Pentose phosphate pathway